One subsystem of 283734.2283 (emmamglass/PATHGENN), a genome-scale metabolic model of Staphylococcus pseudintermedius: 7 reactions and 23 genes.
The model file names no subsystems; reactions are grouped by the subsystem or pathway that their identifiers have in BiGG, VMH, KEGG or MetaCyc, so a group may be only a fragment of its pathway.
Gene identifiers with a prefix, such as ssd:SPSINT_0023, appear to be sequence matches in KEGG and can belong to other species.

1. O-phosphorylhomoserine phosphate-lyase (adding selenocysteine), EC 2.5.1.48
   Selenocysteine + O-Phosphorylhomoserine <-> Selenocystathionine + Phosphate  (cytosol)
   Genes: ssd:SPSINT_0023

2. Selenocystathionine L-homocysteine-lyase (deaminating), EC 4.4.1.8
   H2O + Selenocystathionine <-> Selenohomocysteine + NH3 + Pyruvate  (cytosol)
   Genes: ssd:SPSINT_0022 or tta:Theth_1508

3. 5-methyltetrahydropteroyltri-L-glutamate:L-selenohomocysteine Se-methyltransferase, EC 2.1.1.13, 2.1.1.14
   5-Methyltetrahydropteroyltri-L-glutamate + Selenohomocysteine <-> Tetrahydropteroyltri-L-glutamate + Selenomethionine  (cytosol)
   Genes: sagr:SAIL_20510 or sdt:SPSE_2484 or daa:AKL17_2636

4. Hydrogen selenide:NADP+ oxidoreductase, EC 1.8.1.-, 1.8.1.9
   Selenite + 3 NADPH + 4 H+ <-> Selenide + 3 H2O + 3 NADP  (cytosol)
   Genes: ssd:SPSINT_1180 or mcx:BN42_21394 or kyr:CVV65_01460 or msal:DSM43276_02439 or sutk:FG381_06930 or ssd:SPSINT_0476 or sphz:E3D81_00260 or chit:FW415_09140 or taci:TDSAC_0959

5. Selenide,Water Dikinase, EC 2.7.9.3
   H2O + ATP + Selenide <-> Selenophosphate + Phosphate + AMP + H+  (cytosol)
   Genes: oat:OAN307_c47830

6. methaneselenol:NADP+ oxidoreductase, EC 1.8.1.9
   Methylselenic acid + 2 NADPH + 3 H+ <-> Methaneselenol + 2 H2O + 2 NADP  (cytosol)
   Genes: ssd:SPSINT_1180 or mcx:BN42_21394 or kyr:CVV65_01460 or msal:DSM43276_02439 or sutk:FG381_06930 or ssd:SPSINT_0476 or sphz:E3D81_00260 or chit:FW415_09140 or taci:TDSAC_0959

7. ATP:selenate adenylyltransferase, EC 2.7.7.4
   Selenate + ATP <-> Adenylylselenate + PPi  (cytosol)
   Genes: aeh:Mlg_1260 or gox:GOX0926 or blep:AL038_16730 or rpd:RPD_1153 or gur:Gura_3828 or aoz:HUE56_19560 or pmob:HG718_01310

Genes: ssd:SPSINT_0023, ssd:SPSINT_1180, mcx:BN42_21394, kyr:CVV65_01460, msal:DSM43276_02439, sutk:FG381_06930, ssd:SPSINT_0476, sphz:E3D81_00260, chit:FW415_09140, taci:TDSAC_0959, aeh:Mlg_1260, gox:GOX0926, blep:AL038_16730, rpd:RPD_1153, gur:Gura_3828, aoz:HUE56_19560, pmob:HG718_01310, oat:OAN307_c47830, ssd:SPSINT_0022, tta:Theth_1508, sagr:SAIL_20510, sdt:SPSE_2484, daa:AKL17_2636

Subsystem: Selenocompound metabolism